model (SysBioInra/RBApy): Oxaloacetate transporter
Organism: Arabidopsis thaliana
3 reactions.

reaction | equation | compartment | EC | gene rule | PMID
TCM7 | Oxaloacetate_c [cytosol] <-> Oxaloacetate_m [mitochondrion] | several | - | - | -
TCP12 | Oxaloacetate_c [cytosol] <-> Oxaloacetate_p [plastid] | several | - | - | -
TCX17 | Oxaloacetate_c [cytosol] <-> Oxaloacetate_x [peroxisome] | several | - | - | -